One subsystem of 2014_05_09_dde_model (marichards/methanococcus), a genome-scale metabolic model of an organism or community that the file does not name: 54 reactions and 47 genes.
The model file names no subsystems; reactions are grouped by the subsystem or pathway that their identifiers have in BiGG, VMH, KEGG or MetaCyc, so a group may be only a fragment of its pathway.

1. Orthophosphate-ABC transport, EC 3.6.3.27, 3.A.1.7.-, 7.3.2.1
   H2O [cytosol] + ATP [cytosol] + Phosphate [extracellular space] → H [cytosol] + 2 Phosphate [cytosol] + ADP [cytosol]
   Genes: mmp1098 and (mmp345 or mmp1095) and mmp1097 and mmp1096

2. potassium transport out via proton antiport, EC 2.A.37.-.-
   H [extracellular space] + K [cytosol] ⇌ H [cytosol] + K [extracellular space]
   Genes: mmp1430 or mmp1599

3. Nitrate-ABC transport, EC 3.6.3.26, 7.3.2.e
   H2O [cytosol] + ATP [cytosol] + Nitrate [extracellular space] → H [cytosol] + Phosphate [cytosol] + ADP [cytosol] + Nitrate [cytosol]
   Genes: mmp1260

4. Na+:proline symport
   Na [extracellular space] + L-Proline [extracellular space] ⇌ Na [cytosol] + L-Proline [cytosol]
   Genes: (mmp01700 or mmp0220) or mmp0221

5. PIt8, EC 2.A.58.-.-
   Phosphate [extracellular space] + 3 Na [extracellular space] ⇌ Phosphate [cytosol] + 3 Na [cytosol]
   Genes: mmp0666

6. Proton sodium antiport
   H [cytosol] + Na [extracellular space] ⇌ H [extracellular space] + Na [cytosol]
   Genes: mmp0864 or ((mmp0679 or mmp0587 or mmp0707)) or (mmp0679 or mmp0587 or mmp0707)

7. L-Proline-ABC transport, EC 3.6.3.22
   H2O [cytosol] + ATP [cytosol] + L-Proline [extracellular space] → H [cytosol] + Phosphate [cytosol] + ADP [cytosol] + L-Proline [cytosol]
   Genes: mmp0868 or mmp0866

8. Taurine-ABC transport, EC 3.6.3.36, 3.A.1.17.-
   H2O [cytosol] + ATP [cytosol] + Taurine [extracellular space] → H [cytosol] + Phosphate [cytosol] + ADP [cytosol] + Taurine [cytosol]
   Genes: mmp1260

9. L-Glutamine-ABC transport, EC 3.6.3.21, 7.4.2.1
   H2O [cytosol] + ATP [cytosol] + L-Glutamine [extracellular space] → H [cytosol] + Phosphate [cytosol] + ADP [cytosol] + L-Glutamine [cytosol]
   Genes: mmp1224

10. Betaine-ABC transport, EC 3.A.1.12.-
   H2O [cytosol] + ATP [cytosol] + BET [extracellular space] → H [cytosol] + Phosphate [cytosol] + ADP [cytosol] + BET [cytosol]
   Genes: mmp0868 or mmp0866

11. Hypoxanthine ion-coupled transport
   H [extracellular space] + HYXN [extracellular space] ⇌ H [cytosol] + HYXN [cytosol]
   Genes: mmp0689

12. iron (II) transport via ABC system
   H2O [cytosol] + ATP [cytosol] + Fe2 [extracellular space] → H [cytosol] + Phosphate [cytosol] + ADP [cytosol] + Fe2 [cytosol]
   Genes: mmp0630

13. chlorideion transport out via diffusion
   Cl- [extracellular space] ⇌ Cl- [cytosol]

14. formate transport in via proton symport
   H [extracellular space] + Formate [extracellular space] ⇌ H [cytosol] + Formate [cytosol]
   Genes: mmp1301

15. Formate_hydrogenlyase
   Formate [cytosol] + H [extracellular space] → CO2 [cytosol] + H2 [cytosol]
   Genes: mmp1298

16. Eha
   Oxidizedferredoxin [cytosol] + 2 Na [extracellular space] + H2 [cytosol] → 2 H [cytosol] + Reducedferredoxin [cytosol] + 2 Na [cytosol]

17. H(2)-dependent methylenetetrahydromethanopterin dehydrogenase
   H2 [cytosol] + Reduced_coenzyme_F420 [cytosol] + 5_10-Methenyltetrahydromethanopterin [cytosol] ⇌ H [extracellular space] + Coenzyme_F420 [cytosol] + 5_10-Methylenetetrahydromethanopterin [cytosol]
   Genes: mmp0127

18. cytosine transport in via proton symport
   H [extracellular space] + Cytosine [extracellular space] ⇌ H [cytosol] + Cytosine [cytosol]
   Genes: mmp0789

19. sulfate transport in via proton symport, EC 2.A.53.-.-
   H [extracellular space] + Sulfate [extracellular space] ⇌ H [cytosol] + Sulfate [cytosol]
   Genes: mmp0529 or mmp0663

20. Uracil ion-coupled transport, EC 2.A.40.-.-
   H [extracellular space] + Uracil [extracellular space] ⇌ H [cytosol] + Uracil [cytosol]
   Genes: mmp0681

21. cobalt transport in/out via permease (no H+)
   Co2 [cytosol] ⇌ Co2 [extracellular space]
   Genes: mmp711 or mmp1108

22. Thiamin-ABC transport, EC 7.6.2.p
   H2O [cytosol] + ATP [cytosol] + Thiamin [extracellular space] → H [cytosol] + Phosphate [cytosol] + ADP [cytosol] + Thiamin [cytosol]
   Genes: mmp110 or mmp1518

23. Urea transport via facilitate diffusion
   Urea [extracellular space] ⇌ Urea [cytosol]

24. Fe3+-ABC transport, EC 3.6.3.30, 7.2.2.e
   H2O [cytosol] + ATP [cytosol] + fe3 [extracellular space] → H [cytosol] + Phosphate [cytosol] + ADP [cytosol] + fe3 [cytosol]

25. H2Ot5
   H2O [cytosol] → H2O [extracellular space]

26. CO2 transport via diffusion
   CO2 [extracellular space] ⇌ CO2 [cytosol]

27. O2 transport via diffusion
   O2 [extracellular space] ⇌ O2 [cytosol]

28. zinc transport out via ABC system, EC 3.6.3.5, 7.2.2.j
   H [cytosol] + Phosphate [cytosol] + ADP [cytosol] + Zn2 [extracellular space] → H2O [cytosol] + ATP [cytosol] + Zn2 [cytosol]

29. Fatty acid permease
   ddca [extracellular space] → ddca [cytosol]

30. NMN permease
   Nicotinamide_ribonucleotide [extracellular space] → Nicotinamide_ribonucleotide [cytosol]

31. FOLt
   H [extracellular space] + Folate [extracellular space] → H [cytosol] + Folate [cytosol]

32. Copper transport via ABC system
   H2O [cytosol] + ATP [cytosol] + Cu2 [extracellular space] → H [cytosol] + Phosphate [cytosol] + ADP [cytosol] + Cu2 [cytosol]
   Genes: mmp1165

33. spermine irreversible uniport
   Spermine [extracellular space] → Spermine [cytosol]

34. manganese transport in via proton symport, EC 2.A.55.-.-
   H [extracellular space] + Mn2 [extracellular space] → H [cytosol] + Mn2 [cytosol]

35. calcium efflux  via ABC system, EC 3.6.3.-, 3.6.3.8, 7.2.2.h
   H [cytosol] + Phosphate [cytosol] + ADP [cytosol] + Ca2 [extracellular space] → H2O [cytosol] + ATP [cytosol] + Ca2 [cytosol]

36. Dephospho-CoA transporter
   2 H [extracellular space] + Dephospho-CoA [extracellular space] → 2 H [cytosol] + Dephospho-CoA [cytosol]

37. Octadecenoate (n-C18:1) transport in via uniport
   octadecenoate [extracellular space] → octadecenoate [cytosol]

38. Menaquinone transport
   Menaquinone_7 [extracellular space] → Menaquinone_7 [cytosol]

39. Cobinamide transport via ABC system, EC 7.6.2.g
   H2O [cytosol] + ATP [cytosol] + Cobinamide [extracellular space] → H [cytosol] + Phosphate [cytosol] + ADP [cytosol] + Cobinamide [cytosol]

40. Octadecanoate transport via proton symport
   H [extracellular space] + Octadecanoate (n-C18:0) [extracellular space] → H [cytosol] + Octadecanoate (n-C18:0) [cytosol]

41. oxidized glutathione irreversible uniport
   Oxidized_glutathione [extracellular space] → Oxidized_glutathione [cytosol]

42. Tetradecanoate transport via proton symport
   H [extracellular space] + Myristic_acid [extracellular space] → H [cytosol] + Myristic_acid [cytosol]

43. Ammonia transport via diffusion
   NH3 [extracellular space] → NH3 [cytosol]
   Genes: mmp0068 and mmp0065

44. ATP_synthase
   Phosphate [cytosol] + ADP [cytosol] + 4 H [extracellular space] → 3 H [cytosol] + H2O [cytosol] + ATP [cytosol]

45. Glutamate_biosynthesis_III
   NADPH [cytosol] + NH3 [cytosol] + 2-Oxoglutarate [cytosol] + H [extracellular space] → H2O [cytosol] + NADP [cytosol] + L-Glutamate [cytosol]
   Genes: mmp0080 or mmp0081 or mmp0082 or mmp0496

46. Diaminopimelate_aminotransferase
   H2O [cytosol] + L-Glutamate [cytosol] + H [extracellular space] + tetrahydrodipicolinate [cytosol] → LL-2_6-Diaminopimelate [cytosol] + 2-oxoglutarate [cytosol]
   Genes: mmp1527

47. Citrate_synthase
   CoA [cytosol] + H [extracellular space] + Citrate [cytosol] ⇌ Acetyl-CoA [cytosol] + H2O [cytosol] + Oxaloacetate [cytosol]

48. Citramalate_synthase
   Acetyl-CoA [cytosol] + H2O [cytosol] + Pyruvate [cytosol] → CoA [cytosol] + H [extracellular space] + Citramalate [cytosol]
   Genes: mmp1018

49. Sulfolactate dehydrogenase
   NAD [cytosol] + (R)-sulfolactate [cytosol] → NADH [cytosol] + H [extracellular space] + 3-sulfopyruvate [cytosol]
   Genes: mmp1133

50. Sulfopyruvate decarboxylase
   H [extracellular space] + 3-sulfopyruvate [cytosol] → CO2 [cytosol] + sulfoacetaldehyde [cytosol]
   Genes: mmp0411 or mmp1689

51. Acetohydroxybutanoate_synthase
   H [extracellular space] + Pyruvate [cytosol] + 2-Oxobutyrate [cytosol] → CO2 [cytosol] + 2-Aceto-2-hydroxybutanoate [cytosol]
   Genes: mmp0650 or mmp0651

52. Acetohydroxy_acid_isomeroreductase
   NADPH [cytosol] + H [extracellular space] + 2-Aceto-2-hydroxybutanoate [cytosol] → NADP [cytosol] + 2_3-Dihydroxy-3-methylvalerate [cytosol]
   Genes: mmp0654

53. magnesium transport in/out via permease (no H+), EC 1.A.35.-.-
   Mg [cytosol] ⇌ Mg [extracellular space]
   Genes: mmp711 or mmp1108

54. magnesium transport via ABC system, EC 3.6.3.2, 7.2.2.m
   H2O [cytosol] + Mg [extracellular space] + ATP [cytosol] → H [cytosol] + Mg [cytosol] + Phosphate [cytosol] + ADP [cytosol]

Subsystem: Transport